A KEGG organism pathway
Organism: Fannyhessea vaginae (Prokaryotes > Bacteria > Actinomycetota > Fannyhessea) (part 2 of 3)
Derived from the reference map by orthology, which does not show that the pathway is active here.

## Reaction sequence 19
7. 5-O-(1-Carboxyvinyl)-3-phosphoshikimate <=> Chorismate. 5-O-(1-Carboxyvinyl)-3-phosphoshikimate <=> Chorismate + Orthophosphate (R01714, EC 4.2.3.5). Catalysed by chorismate synthase: aroC (I6G91_02520).

## Reaction sequence 20 (genes listed for only part of it)
1. IMP <=> Xanthosine 5'-phosphate. IMP + NAD+ + H2O <=> Xanthosine 5'-phosphate + NADH + H+ (R01130, EC 1.1.1.205). Catalysed by IMP dehydrogenase: I6G91_01565.
2. Xanthosine 5'-phosphate <=> GMP. ATP + Xanthosine 5'-phosphate + Ammonia <=> AMP + Diphosphate + GMP (R01230, EC 6.3.5.2). Catalysed by GMP synthase (glutamine-hydrolysing): guaA (I6G91_00940). Alternatively: ATP + Xanthosine 5'-phosphate + L-Glutamine + H2O <=> AMP + Diphosphate + GMP + L-Glutamate (R01231, EC 6.3.5.2). Catalysed by GMP synthase (glutamine-hydrolysing): guaA.
3. GMP <=> GDP. ATP + GMP <=> ADP + GDP (R00332, EC 2.7.4.8). Catalysed by guanylate kinase: gmk (I6G91_01790).
4. GDP <=> GTP. Reaction R00330. No gene is listed for this step.

## Reaction sequence 21 (genes listed for only part of it)
1. ADP <=> dADP. dADP + Thioredoxin disulfide + H2O <=> Thioredoxin + ADP (R02017, EC 1.17.4.1). Catalysed by ribonucleoside-diphosphate reductase alpha chain: nrdE (I6G91_04595); ribonucleoside-diphosphate reductase beta chain: nrdF (I6G91_04605).
2. dADP <=> dATP. Reaction R01137. No gene is listed for this step.
3. New starting compound: GDP <=> dGDP. dGDP + Thioredoxin disulfide + H2O <=> GDP + Thioredoxin (R02019, EC 1.17.4.1). Catalysed by ribonucleoside-diphosphate reductase alpha chain: nrdE; ribonucleoside-diphosphate reductase beta chain: nrdF.
4. dGDP <=> dGTP. Reaction R01857. No gene is listed for this step.
5. New starting compound: CDP <=> dCDP. dCDP + Thioredoxin disulfide + H2O <=> Thioredoxin + CDP (R02024, EC 1.17.4.1). Catalysed by ribonucleoside-diphosphate reductase alpha chain: nrdE; ribonucleoside-diphosphate reductase beta chain: nrdF.
6. dCDP <=> dCTP. Reaction R02326. No gene is listed for this step.
7. New starting compound: UDP <=> dUDP. dUDP + Thioredoxin disulfide + H2O <=> Thioredoxin + UDP (R02018, EC 1.17.4.1). Catalysed by ribonucleoside-diphosphate reductase alpha chain: nrdE; ribonucleoside-diphosphate reductase beta chain: nrdF.
8. dUDP <=> dUTP. Reaction R02331. No gene is listed for this step.

## Reaction sequence 22 (genes listed for only part of it)
1. UDP <=> dUDP. Reaction R02018 (nrdE, nrdF), as in step 7 of reaction sequence 21.
2. dUDP <=> dUTP. Reaction R02331. No gene is listed for this step.
3. dUTP <=> dUMP. dUTP + H2O <=> dUMP + Diphosphate (R02100, EC 3.6.1.23). Catalysed by dUTP diphosphatase: dut (I6G91_02020).
4. dUMP <=> dTMP. dUMP + 5,10-Methylenetetrahydrofolate <=> Dihydrofolate + dTMP (R02101, EC 2.1.1.45). Catalysed by thymidylate synthase: thyA (I6G91_02365).
5. dTMP <=> dTDP. ATP + dTMP <=> ADP + dTDP (R02094, EC 2.7.4.9). Catalysed by dTMP kinase: tmk (I6G91_05835).
6. dTDP <=> dTTP. Reaction R02093. No gene is listed for this step.

## Reaction sequence 23
1. Chorismate <=> Prephenate (R01715, EC 5.4.99.5). Catalysed by chorismate mutase / prephenate dehydratase: I6G91_02525.
2. Prephenate <=> 3-(4-Hydroxyphenyl)pyruvate. Prephenate + NAD+ <=> 3-(4-Hydroxyphenyl)pyruvate + CO2 + NADH + H+ (R01728, EC 1.3.1.12). Catalysed by prephenate dehydrogenase: I6G91_02505.
3. 3-(4-Hydroxyphenyl)pyruvate <=> L-Tyrosine. L-Tyrosine + 2-Oxoglutarate <=> 3-(4-Hydroxyphenyl)pyruvate + L-Glutamate (R00734, EC 2.6.1.1). Catalysed by aspartate aminotransferase: I6G91_04025.

## Reaction sequence 24
1. Dimethylallyl diphosphate + Isopentenyl diphosphate <=> Geranyl diphosphate. Dimethylallyl diphosphate + Isopentenyl diphosphate <=> Diphosphate + Geranyl diphosphate (R01658, EC 2.5.1.1). Catalysed by geranylgeranyl diphosphate synthase, type I: I6G91_05670.
2. Geranyl diphosphate + Isopentenyl diphosphate <=> trans,trans-Farnesyl diphosphate. Geranyl diphosphate + Isopentenyl diphosphate <=> Diphosphate + trans,trans-Farnesyl diphosphate (R02003, EC 2.5.1.10). Catalysed by geranylgeranyl diphosphate synthase, type I: I6G91_05670.
3. trans,trans-Farnesyl diphosphate + Isopentenyl diphosphate <=> Geranylgeranyl diphosphate. trans,trans-Farnesyl diphosphate + Isopentenyl diphosphate <=> Diphosphate + Geranylgeranyl diphosphate (R02061, EC 2.5.1.29). Catalysed by geranylgeranyl diphosphate synthase, type I: I6G91_05670.

## Reaction sequence 25 (genes listed for only part of it)
1. IMP <=> N6-(1,2-Dicarboxyethyl)-AMP. GTP + IMP + L-Aspartate <=> GDP + Orthophosphate + N6-(1,2-Dicarboxyethyl)-AMP (R01135, EC 6.3.4.4). Catalysed by adenylosuccinate synthase: I6G91_04760.
2. N6-(1,2-Dicarboxyethyl)-AMP <=> AMP. N6-(1,2-Dicarboxyethyl)-AMP <=> Fumarate + AMP (R01083, EC 4.3.2.2). Catalysed by adenylosuccinate lyase: I6G91_04965.
3. AMP <=> ADP. ATP + AMP <=> 2 ADP (R00127, EC 2.7.4.3). Catalysed by adenylate kinase: I6G91_05550.
4. ADP <=> ATP. Reaction R00331. No gene is listed for this step.

## Reaction sequence 26 (genes listed for only part of it)
1. UMP <=> UDP. ATP + UMP <=> ADP + UDP (R00158, EC 2.7.4.22). Catalysed by uridylate kinase: I6G91_02140.
2. UDP <=> UTP. Reaction R00156. No gene is listed for this step.
3. UTP <=> CTP. ATP + UTP + Ammonia <=> ADP + Orthophosphate + CTP (R00571, EC 6.3.4.2). Catalysed by CTP synthase: I6G91_00685. Alternatively: ATP + UTP + L-Glutamine + H2O <=> ADP + Orthophosphate + CTP + L-Glutamate (R00573, EC 6.3.4.2). Catalysed by CTP synthase: I6G91_00685.
4. CTP <=> CDP. Reaction R00570. No gene is listed for this step.

## Reaction sequence 27 (genes listed for only part of it)
1. Tetrahydrofolate <=> 5,10-Methylenetetrahydrofolate. Reaction R00945. No gene is listed for this step.
2. 5,10-Methylenetetrahydrofolate <=> 5,10-Methenyltetrahydrofolate. 5,10-Methylenetetrahydrofolate + NADP+ <=> 5,10-Methenyltetrahydrofolate + NADPH (R01220, EC 1.5.1.5). Catalysed by methylenetetrahydrofolate dehydrogenase (NADP+) / methenyltetrahydrofolate cyclohydrolase: I6G91_00905.
3. 5,10-Methenyltetrahydrofolate <=> 10-Formyltetrahydrofolate. 5,10-Methenyltetrahydrofolate + H2O <=> 10-Formyltetrahydrofolate + H+ (R01655, EC 3.5.4.9). Catalysed by methylenetetrahydrofolate dehydrogenase (NADP+) / methenyltetrahydrofolate cyclohydrolase: I6G91_00905; methenyltetrahydrofolate cyclohydrolase: I6G91_00900.
4. 10-Formyltetrahydrofolate <=> Tetrahydrofolate. Tetrahydrofolate + Formate + ATP <=> ADP + Orthophosphate + 10-Formyltetrahydrofolate (R00943, EC 6.3.4.3). Catalysed by formate--tetrahydrofolate ligase: I6G91_00895.

## Reaction sequence 28 (genes listed for only part of it)
1. L-Valine <=> 3-Methyl-2-oxobutanoic acid. L-Valine + 2-Oxoglutarate <=> 3-Methyl-2-oxobutanoic acid + L-Glutamate (R01214, EC 2.6.1.42). Catalysed by branched-chain amino acid aminotransferase: I6G91_01485.
2. 3-Methyl-2-oxobutanoic acid <=> 2-Dehydropantoate. Reaction R01226. No gene is listed for this step.
3. 2-Dehydropantoate <=> (R)-Pantoate. (R)-Pantoate + NADP+ <=> 2-Dehydropantoate + NADPH + H+ (R02472, EC 1.1.1.169). Catalysed by 2-dehydropantoate 2-reductase: I6G91_03540.
4. New starting compound: L-Aspartate <=> beta-Alanine. Reaction R00489. No gene is listed for this step.
5. (R)-Pantoate + beta-Alanine <=> Pantothenate. ATP + (R)-Pantoate + beta-Alanine <=> AMP + Diphosphate + Pantothenate (R02473, EC 6.3.2.1). Catalysed by pantoate--beta-alanine ligase: I6G91_03985; pantoate ligase / CMP/dCMP kinase: I6G91_03015.

## Reaction sequence 29 (genes listed for only part of it)
1. L-Methionine <=> S-Adenosyl-L-methionine. Orthophosphate + Diphosphate + S-Adenosyl-L-methionine <=> ATP + L-Methionine + H2O (R00177, EC 2.5.1.6). Catalysed by S-adenosylmethionine synthetase: I6G91_02685.
2. S-Adenosyl-L-methionine <=> S-Adenosyl-L-homocysteine. Reaction R10404. No gene is listed for this step.
3. S-Adenosyl-L-homocysteine <=> S-Ribosyl-L-homocysteine. S-Adenosyl-L-homocysteine + H2O <=> S-Ribosyl-L-homocysteine + Adenine (R00194, EC 3.2.2.9). Catalysed by adenosylhomocysteine nucleosidase: I6G91_05780.
4. S-Ribosyl-L-homocysteine <=> L-Homocysteine. S-Ribosyl-L-homocysteine <=> (S)-4,5-Dihydroxypentane-2,3-dione + L-Homocysteine (R01291, EC 4.4.1.21). Catalysed by S-ribosylhomocysteine lyase: I6G91_05785.
5. L-Homocysteine <=> L-Cystathionine. Reaction R10305. No gene is listed for this step.
6. L-Cystathionine <=> L-Cysteine. Reaction R01001. No gene is listed for this step.

## Reaction sequence 30 (genes listed for only part of it)
1. Phosphoenolpyruvate <=> Oxaloacetate. Orthophosphate + Oxaloacetate <=> H2O + Phosphoenolpyruvate + CO2 (R00345, EC 4.1.1.31). Catalysed by phosphoenolpyruvate carboxylase: I6G91_05990.
2. Oxaloacetate <=> (S)-Malate. Reaction R00343. No gene is listed for this step.
3. (S)-Malate <=> Pyruvate + CO2. Reaction R00216. No gene is listed for this step.
4. Pyruvate <=> Phosphoenolpyruvate. ATP + Pyruvate + Orthophosphate <=> AMP + Phosphoenolpyruvate + Diphosphate (R00206, EC 2.7.9.1). Catalysed by pyruvate, orthophosphate dikinase: I6G91_02195.

## Reaction sequence 31
1. Starch <=> D-Glucose 1-phosphate. Starch + Orthophosphate <=> Amylose + D-Glucose 1-phosphate (R02111, EC 2.4.1.1). Catalysed by glycogen phosphorylase: glgP (I6G91_01425), I6G91_04570; 4-alpha-glucanotransferase: malQ (I6G91_01420).
2. D-Glucose 1-phosphate <=> D-Glucose 6-phosphate (R08639, EC 5.4.2.2). Catalysed by phosphoglucomutase: I6G91_03205.

## Further reactions
* 2-Hydroxymuconate <=> gamma-Oxalocrotonate (R03966, EC 5.3.2.6). Catalysed by 4-oxalocrotonate tautomerase: I6G91_02325.
* Acetaldehyde <=> Acetyl-CoA. Acetaldehyde + CoA + NAD+ <=> Acetyl-CoA + NADH + H+ (R00228, EC 1.2.1.10). Catalysed by acetaldehyde dehydrogenase / alcohol dehydrogenase: adhE (I6G91_01185).
* 2-Hydroxy-5-methyl-cis,cis-muconate <=> 2-Oxo-5-methyl-cis-muconate (R05389, EC 5.3.2.6). Catalysed by 4-oxalocrotonate tautomerase: I6G91_02325.
* Acetyl-CoA <=> Pyruvate. 2 Reduced ferredoxin + Acetyl-CoA + CO2 + 2 H+ <=> 2 Oxidized ferredoxin + Pyruvate + CoA (R01196, EC 1.2.7.1). Catalysed by pyruvate-ferredoxin/flavodoxin oxidoreductase: nifJ (I6G91_00800).
* Acetyl-CoA <=> Pyruvate. Pyruvate + CoA + Oxidized flavodoxin <=> Acetyl-CoA + CO2 + Reduced flavodoxin (R10866, EC 1.2.8.1). Catalysed by pyruvate-ferredoxin/flavodoxin oxidoreductase: nifJ.
* 2-Oxoglutarate <=> L-Glutamate. L-Glutamate + NADP+ + H2O <=> 2-Oxoglutarate + Ammonia + NADPH + H+ (R00248, EC 1.4.1.13, 1.4.1.4). Catalysed by glutamate dehydrogenase (NADP+): gdhA (I6G91_00490); glutamate synthase (NADPH) small chain: gltA (I6G91_05635).
* S-Adenosylmethioninamine <=> 5'-Methylthioadenosine. S-Adenosylmethioninamine + Putrescine <=> 5'-Methylthioadenosine + Spermidine (R01920, EC 2.5.1.16). Catalysed by spermidine synthase: I6G91_05235.
* 5'-Methylthioadenosine <=> 5-Methylthio-D-ribose. 5'-Methylthioadenosine + H2O <=> Adenine + 5-Methylthio-D-ribose (R01401, EC 3.2.2.9). Catalysed by adenosylhomocysteine nucleosidase: I6G91_05780.
* 5'-Methylthioadenosine <=> S-Methyl-5-thio-D-ribose 1-phosphate. 5'-Methylthioadenosine + Orthophosphate <=> Adenine + S-Methyl-5-thio-D-ribose 1-phosphate (R01402, EC 2.4.2.28). Catalysed by purine-nucleoside/S-methyl-5'-thioadenosine phosphorylase / adenosine deaminase: I6G91_00755.
* (S)-3-Methyl-2-oxopentanoic acid <=> L-Isoleucine. L-Isoleucine + 2-Oxoglutarate <=> (S)-3-Methyl-2-oxopentanoic acid + L-Glutamate (R02199, EC 2.6.1.42). Catalysed by branched-chain amino acid aminotransferase: I6G91_01485.
* 2-Phosphoglycolate <=> Glycolate. 2-Phosphoglycolate + H2O <=> Glycolate + Orthophosphate (R01334, EC 3.1.3.18). Catalysed by phosphoglycolate phosphatase: I6G91_00055, I6G91_01285.
* Guanosine <=> alpha-D-Ribose 1-phosphate. Guanosine + Orthophosphate <=> Guanine + alpha-D-Ribose 1-phosphate (R02147, EC 2.4.2.1). Catalysed by purine-nucleoside/S-methyl-5'-thioadenosine phosphorylase / adenosine deaminase: I6G91_00755.
* 5-Amino-6-(5'-phospho-D-ribitylamino)uracil <=> 5-Amino-6-(1-D-ribitylamino)uracil. 5-Amino-6-(5'-phospho-D-ribitylamino)uracil + H2O <=> 5-Amino-6-(1-D-ribitylamino)uracil + Orthophosphate (R07280, EC 3.1.3.104). Catalysed by FMN hydrolase / 5-amino-6-(5-phospho-D-ribitylamino)uracil phosphatase: I6G91_00365.
* Riboflavin <=> FMN. ATP + Riboflavin <=> ADP + FMN (R00549, EC 2.7.1.26). Catalysed by riboflavin kinase / FMN adenylyltransferase: I6G91_01605.
* FMN <=> FAD. ATP + FMN <=> Diphosphate + FAD (R00161, EC 2.7.7.2). Catalysed by riboflavin kinase / FMN adenylyltransferase: I6G91_01605.
* Adenylyl-[sulfur-carrier protein] <=> Thiocarboxy-[sulfur-carrier protein]. [Enzyme]-S-sulfanylcysteine + Adenylyl-[sulfur-carrier protein] + Reduced acceptor <=> AMP + Thiocarboxy-[sulfur-carrier protein] + [Enzyme]-cysteine + Acceptor (R07461, EC 2.8.1.4). Catalysed by tRNA uracil 4-sulfurtransferase: I6G91_01800.
* Nicotinate D-ribonucleotide <=> Deamino-NAD+. ATP + Nicotinate D-ribonucleotide <=> Diphosphate + Deamino-NAD+ (R03005, EC 2.7.7.18). Catalysed by nicotinate-nucleotide adenylyltransferase: I6G91_01540.
* Deamino-NAD+ <=> NAD+. ATP + Deamino-NAD+ + L-Glutamine + H2O <=> AMP + Diphosphate + NAD+ + L-Glutamate (R00257, EC 6.3.5.1). Catalysed by NAD+ synthase (glutamine-hydrolysing): I6G91_03120.
* L-Leucine <=> 4-Methyl-2-oxopentanoate. L-Leucine + 2-Oxoglutarate <=> 4-Methyl-2-oxopentanoate + L-Glutamate (R01090, EC 2.6.1.42). Catalysed by branched-chain amino acid aminotransferase: I6G91_01485.
* D-Fructose 6-phosphate <=> D-Mannose 6-phosphate. D-Mannose 6-phosphate <=> D-Fructose 6-phosphate (R00772, EC 5.3.1.8). Catalysed by mannose-6-phosphate isomerase: I6G91_00450.
* Oxaloacetate <=> L-Aspartate. L-Aspartate + 2-Oxoglutarate <=> Oxaloacetate + L-Glutamate (R00355, EC 2.6.1.1). Catalysed by aspartate aminotransferase: I6G91_04025.
* Pyruvate <=> L-Alanine. L-Alanine + 2-Oxoglutarate <=> Pyruvate + L-Glutamate (R00258, EC 2.6.1.2). Catalysed by alanine-synthesizing transaminase: I6G91_03100.
* Anthraniloyl-CoA <=> 2-Methylquinolin-4-ol. Anthraniloyl-CoA + 2 Malonyl-CoA <=> 2-Methylquinolin-4-ol + 3 CO2 + 3 CoA (R12049, EC 2.3.1.-). Catalysed by acyl carrier protein: I6G91_02565.
* Indoleglycerol phosphate <=> Indole. Indoleglycerol phosphate <=> Indole + D-Glyceraldehyde 3-phosphate (R02340, EC 4.2.1.20). Catalysed by tryptophan synthase alpha chain: I6G91_01935; tryptophan synthase beta chain: trpB.
* 7,8-Dihydroneopterin 3'-triphosphate <=> 6-Carboxy-5,6,7,8-tetrahydropterin. 7,8-Dihydroneopterin 3'-triphosphate + H2O <=> 6-Carboxy-5,6,7,8-tetrahydropterin + Acetaldehyde + Triphosphate (R09959, EC 4.1.2.50). Catalysed by 6-pyruvoyltetrahydropterin/6-carboxytetrahydropterin synthase: I6G91_05845.
* Adenosine <=> Inosine. Adenosine + H2O <=> Inosine + Ammonia (R01560, EC 3.5.4.4). Catalysed by purine-nucleoside/S-methyl-5'-thioadenosine phosphorylase / adenosine deaminase: I6G91_00755.
* Inosine <=> Hypoxanthine. Inosine + Orthophosphate <=> Hypoxanthine + alpha-D-Ribose 1-phosphate (R01863, EC 2.4.2.1). Catalysed by purine-nucleoside/S-methyl-5'-thioadenosine phosphorylase / adenosine deaminase: I6G91_00755.
* Thiamin monophosphate <=> Thiamine. Thiamin monophosphate + H2O <=> Thiamine + Orthophosphate (R02135, EC 3.1.3.100). Catalysed by ribosome biogenesis GTPase / thiamine phosphate phosphatase: rsgA (I6G91_01195).
* 2-trans,6-trans-Farnesal <=> Farnesoic acid. 2-trans,6-trans-Farnesal + NAD+ + H2O <=> Farnesoic acid + NADH + H+ (R08146, EC 1.2.1.3). Catalysed by aldehyde dehydrogenase (NAD+): I6G91_00230.
* 7,8-Dihydroneopterin 3'-triphosphate <=> 6-Pyruvoyltetrahydropterin. 7,8-Dihydroneopterin 3'-triphosphate <=> 6-Pyruvoyltetrahydropterin + Triphosphate (R04286, EC 4.2.3.12). Catalysed by 6-pyruvoyltetrahydropterin/6-carboxytetrahydropterin synthase: I6G91_05845.
* Ammonia <=> L-Glutamine. ATP + L-Glutamate + Ammonia <=> ADP + Orthophosphate + L-Glutamine (R00253, EC 6.3.1.2). Catalysed by glutamine synthetase: I6G91_01320, I6G91_03415.
* Carbamoyl phosphate <=> L-Citrulline. Carbamoyl phosphate + L-Ornithine <=> Orthophosphate + L-Citrulline (R01398, EC 2.1.3.3). Catalysed by ornithine carbamoyltransferase: argF (I6G91_02940).
* L-Serine <=> Pyruvate. L-Serine <=> Pyruvate + Ammonia (R00220, EC 4.3.1.17). Catalysed by L-serine dehydratase: sdaAA (I6G91_02695).
* 3-Aminopropanal <=> beta-Alanine. 3-Aminopropanal + NAD+ + H2O <=> beta-Alanine + NADH + H+ (R00904, EC 1.2.1.3). Catalysed by aldehyde dehydrogenase (NAD+): I6G91_00230.
* Decaprenol phosphate + UDP-N-acetyl-D-glucosamine <=> GlcNAc-pyrophosphoryldecaprenol. UDP-N-acetyl-D-glucosamine + Decaprenol phosphate <=> UMP + GlcNAc-pyrophosphoryldecaprenol (R12075, EC 2.7.8.35). Catalysed by UDP-GlcNAc:undecaprenyl-phosphate/decaprenyl-phosphate GlcNAc-1-phosphate transferase: I6G91_03235.
* Glycolipid 4 <=> Glycolipid 5. UDP-alpha-D-galactofuranose + Glycolipid 4 <=> UDP + Glycolipid 5 (R12080, EC 2.4.1.288). Catalysed by galactofuranosylgalactofuranosylrhamnosyl-N-acetylglucosaminyl-diphospho-decaprenol beta-1,5/1,6-galactofuranosyltransferase: I6G91_03175.
* N4-Acetylaminobutanal <=> 4-Acetamidobutanoate. N4-Acetylaminobutanal + NAD+ + H2O <=> 4-Acetamidobutanoate + NADH + H+ (R05050, EC 1.2.1.3). Catalysed by aldehyde dehydrogenase (NAD+): I6G91_00230.
* D-Galactose <=> alpha-D-Galactose (R10619, EC 5.1.3.3). Catalysed by aldose 1-epimerase: I6G91_00015.
* 2,5-Dioxopentanoate <=> 2-Oxoglutarate. 2,5-Dioxopentanoate + NADP+ + H2O <=> 2-Oxoglutarate + NADPH + H+ (R00264, EC 1.2.1.3). Catalysed by aldehyde dehydrogenase (NAD+): I6G91_00230.
* (S)-1-Pyrroline-5-carboxylate <=> L-Proline. L-Proline + NAD+ <=> (S)-1-Pyrroline-5-carboxylate + NADH + H+ (R01248, EC 1.5.1.2). Catalysed by pyrroline-5-carboxylate reductase: proC.
* 1,6-Anhydro-N-acetyl-beta-muramate <=> N-Acetylmuramic acid 6-phosphate. ATP + 1,6-Anhydro-N-acetyl-beta-muramate + H2O <=> ADP + N-Acetylmuramic acid 6-phosphate (R12755, EC 2.7.1.170). Catalysed by anhydro-N-acetylmuramic acid kinase: I6G91_04465.
* Prephenate <=> Phenylpyruvate. Prephenate <=> Phenylpyruvate + H2O + CO2 (R01373, EC 4.2.1.51). Catalysed by chorismate mutase / prephenate dehydratase: I6G91_02525.
* Phenylpyruvate <=> L-Phenylalanine. L-Phenylalanine + 2-Oxoglutarate <=> Phenylpyruvate + L-Glutamate (R00694, EC 2.6.1.1). Catalysed by aspartate aminotransferase: I6G91_04025.
* alpha-D-Glucose 6-phosphate <=> D-Glucose 1-phosphate. D-Glucose 1-phosphate <=> alpha-D-Glucose 6-phosphate (R00959, EC 5.4.2.2). Catalysed by phosphoglucomutase: I6G91_03205.
* Phosphatidate <=> CDP-diacylglycerol. CTP + Phosphatidate <=> Diphosphate + CDP-diacylglycerol (R01799, EC 2.7.7.41). Catalysed by phosphatidate cytidylyltransferase: I6G91_02125.
* L-Arogenate <=> L-Phenylalanine. L-Arogenate <=> L-Phenylalanine + H2O + CO2 (R00691, EC 4.2.1.51). Catalysed by chorismate mutase / prephenate dehydratase: I6G91_02525.
* D-Ribose 5-phosphate <=> 5-Phospho-alpha-D-ribose 1-diphosphate. ATP + D-Ribose 5-phosphate <=> AMP + 5-Phospho-alpha-D-ribose 1-diphosphate (R01049, EC 2.7.6.1). Catalysed by ribose-phosphate pyrophosphokinase: I6G91_05650.
* D-Ribose 5-phosphate + D-Glyceraldehyde 3-phosphate + L-Glutamine <=> Pyridoxal phosphate. D-Ribose 5-phosphate + D-Glyceraldehyde 3-phosphate + L-Glutamine <=> Pyridoxal phosphate + L-Glutamate + 3 H2O + Orthophosphate (R10089, EC 4.3.3.6). Catalysed by pyridoxal 5'-phosphate synthase pdxS subunit: pdxS (I6G91_03055); pyridoxal 5'-phosphate synthase pdxT subunit: I6G91_03050.
* 6-Deoxy-6-sulfo-D-fructose <=> 6-Deoxy-6-sulfo-D-fructose 1-phosphate. ATP + 6-Deoxy-6-sulfo-D-fructose <=> ADP + 6-Deoxy-6-sulfo-D-fructose 1-phosphate (R10970, EC 2.7.1.184). Catalysed by sulfofructose kinase: I6G91_00985.
* CoA <=> Acyl-carrier protein. CoA + Apo-[acyl-carrier protein] <=> Adenosine 3',5'-bisphosphate + Acyl-carrier protein (R01625, EC 2.7.8.7). Catalysed by holo-[acyl-carrier protein] synthase: acpS (I6G91_03145).
* Propanoyl-CoA <=> Propanoyl phosphate. Propanoyl-CoA + Orthophosphate <=> Propanoyl phosphate + CoA (R00921, EC 2.3.1.8). Catalysed by phosphate acetyltransferase: pta.
* L-Glutamate <=> L-Glutamine. L-Glutamine + H2O <=> L-Glutamate + Ammonia (R00256, EC 3.5.1.2). Catalysed by phosphoribosylformylglycinamidine synthase subunit PurQ / glutaminase: purQ.
* L-Glutamate <=> D-Glutamate (R00260, EC 5.1.1.3). Catalysed by glutamate racemase: murI (I6G91_03795).
* 2-Oxoglutarate <=> L-Glutamate. 2 L-Glutamate + NADP+ <=> L-Glutamine + 2-Oxoglutarate + NADPH + H+ (R00114, EC 1.4.1.13). Catalysed by glutamate synthase (NADPH) small chain: gltA.
* (4R)-4-Hydroxy-2-oxoglutarate <=> L-erythro-4-Hydroxyglutamate. L-erythro-4-Hydroxyglutamate + 2-Oxoglutarate <=> (4R)-4-Hydroxy-2-oxoglutarate + L-Glutamate (R05052, EC 2.6.1.1). Catalysed by aspartate aminotransferase: I6G91_04025.
* Pyridoxine <=> Pyridoxine phosphate. ATP + Pyridoxine <=> ADP + Pyridoxine phosphate (R01909, EC 2.7.1.35). Catalysed by pyridoxine kinase: I6G91_04740.
* Ammonia <=> Carbamoyl phosphate. ATP + Ammonia + HCO3- <=> ADP + Carbamoyl phosphate + H2O (R00150, EC 2.7.2.2). Catalysed by carbamate kinase: arcC (I6G91_03250).
* Acetaldehyde <=> Acetate. Acetaldehyde + NAD+ + H2O <=> Acetate + NADH + H+ (R00710, EC 1.2.1.3). Catalysed by aldehyde dehydrogenase (NAD+): I6G91_00230.
* Pyruvate <=> Acetyl-CoA. Acetyl-CoA + Formate <=> CoA + Pyruvate (R00212, EC 2.3.1.54). Catalysed by formate C-acetyltransferase: pflB (I6G91_03675).
* Pyruvate <=> (R)-Lactate. (R)-Lactate + NAD+ <=> Pyruvate + NADH + H+ (R00704, EC 1.1.1.28). Catalysed by D-lactate dehydrogenase: I6G91_03255.
* L-Cysteate <=> 3-Sulfopyruvate. L-Cysteate + 2-Oxoglutarate <=> 3-Sulfopyruvate + L-Glutamate (R02433, EC 2.6.1.1). Catalysed by aspartate aminotransferase: I6G91_04025.
* D-Alanine <=> D-Alanyl-D-alanine. ATP + 2 D-Alanine <=> ADP + Orthophosphate + D-Alanyl-D-alanine (R01150, EC 6.3.2.4). Catalysed by D-alanine-D-alanine ligase: I6G91_04915.
* 3-Sulfinylpyruvate <=> 3-Sulfino-L-alanine. 3-Sulfino-L-alanine + 2-Oxoglutarate <=> 3-Sulfinylpyruvate + L-Glutamate (R02619, EC 2.6.1.1). Catalysed by aspartate aminotransferase: I6G91_04025.
* L-Cysteine + [Enzyme]-cysteine <=> [Enzyme]-S-sulfanylcysteine. [Enzyme]-cysteine + L-Cysteine <=> [Enzyme]-S-sulfanylcysteine + L-Alanine (R07460, EC 2.8.1.7). Catalysed by cysteine desulfurase: I6G91_02415, I6G91_02985.
* Mercaptopyruvate <=> L-Cysteine. L-Cysteine + 2-Oxoglutarate <=> Mercaptopyruvate + Glutamate (R00896, EC 2.6.1.1). Catalysed by aspartate aminotransferase: I6G91_04025.
* Phosphoenolpyruvate <=> Pyruvate. Nucleoside triphosphate + Pyruvate <=> NDP + Phosphoenolpyruvate (R02320, EC 2.7.1.40). Catalysed by pyruvate kinase: pyk.
* D-Glutamate <=> D-Glutamine. D-Glutamine + H2O <=> D-Glutamate + Ammonia (R01579, EC 3.5.1.2). Catalysed by phosphoribosylformylglycinamidine synthase subunit PurQ / glutaminase: purQ.
* (S)-3-Hydroxyisobutyrate <=> (S)-Methylmalonate semialdehyde. (S)-3-Hydroxyisobutyrate + NAD+ <=> (S)-Methylmalonate semialdehyde + NADH + H+ (R05066, EC 1.1.1.31). Catalysed by 3-hydroxyisobutyrate dehydrogenase: I6G91_05935.
* (S)-Methylmalonate semialdehyde <=> Methylmalonate. (S)-Methylmalonate semialdehyde + NAD+ + H2O <=> Methylmalonate + NADH + H+ (R03869, EC 1.2.1.3). Catalysed by aldehyde dehydrogenase (NAD+): I6G91_00230.
* GTP <=> Guanosine 3'-diphosphate 5'-triphosphate. ATP + GTP <=> AMP + Guanosine 3'-diphosphate 5'-triphosphate (R00429, EC 2.7.6.5). Catalysed by GTP diphosphokinase / guanosine-3',5'-bis(diphosphate) 3'-diphosphatase: I6G91_00110.
* Guanosine 3'-diphosphate 5'-triphosphate <=> Guanosine 3',5'-bis(diphosphate). Guanosine 3'-diphosphate 5'-triphosphate + H2O <=> Guanosine 3',5'-bis(diphosphate) + Orthophosphate (R03409, EC 3.6.1.11, 3.6.1.40). Catalysed by exopolyphosphatase / guanosine-5'-triphosphate,3'-diphosphate pyrophosphatase: I6G91_04530.
* Guanosine 3',5'-bis(diphosphate) <=> GDP. Guanosine 3',5'-bis(diphosphate) + H2O <=> GDP + Diphosphate (R00336, EC 3.1.7.2). Catalysed by GTP diphosphokinase / guanosine-3',5'-bis(diphosphate) 3'-diphosphatase: I6G91_00110.
* GDP <=> GTP. GTP + Pyruvate <=> GDP + Phosphoenolpyruvate (R00430, EC 2.7.1.40). Catalysed by pyruvate kinase: pyk.
* Guanine <=> GMP. GMP + Diphosphate <=> Guanine + 5-Phospho-alpha-D-ribose 1-diphosphate (R01229, EC 2.4.2.8). Catalysed by hypoxanthine phosphoribosyltransferase: hpt (I6G91_04035).
* Xanthine <=> Xanthosine 5'-phosphate. Xanthosine 5'-phosphate + Diphosphate <=> Xanthine + 5-Phospho-alpha-D-ribose 1-diphosphate (R02142, EC 2.4.2.8). Catalysed by hypoxanthine phosphoribosyltransferase: hpt.
* dGTP <=> dGMP. dGTP + H2O <=> dGMP + Diphosphate (R01855, EC 3.6.1.-). Catalysed by XTP/dITP diphosphohydrolase: rdgB (I6G91_04205).
* dGTP <=> Deoxyguanosine. dGTP + H2O <=> Deoxyguanosine + Triphosphate (R01856, EC 3.1.5.1). Catalysed by dGTPase: I6G91_00500.
* GTP <=> dGTP. GTP + Formate <=> dGTP + CO2 + H2O (R11633, EC 1.1.98.6). Catalysed by ribonucleoside-triphosphate reductase (formate): nrdD (I6G91_05720).
* Dihydrofolate <=> Folate. Dihydrofolate + NAD+ <=> Folate + NADH + H+ (R02235, EC 1.5.1.3). Catalysed by dihydrofolate reductase: I6G91_02370.
* Folate <=> Tetrahydrofolate. Tetrahydrofolate + 2 NAD+ <=> Folate + 2 NADH + 2 H+ (R00937, EC 1.5.1.3). Catalysed by dihydrofolate reductase: I6G91_02370.
* Folinic acid <=> 5,10-Methenyltetrahydrofolate. ATP + Folinic acid + H+ <=> ADP + Orthophosphate + 5,10-Methenyltetrahydrofolate (R02301, EC 6.3.3.2). Catalysed by 5-formyltetrahydrofolate cyclo-ligase: I6G91_00890.
* Tetrahydrofolate <=> 10-Formyltetrahydrofolate. L-Methionyl-tRNA + 10-Formyltetrahydrofolate <=> Tetrahydrofolate + N-Formylmethionyl-tRNA (R03940, EC 2.1.2.9). Catalysed by methionyl-tRNA formyltransferase: fmt (I6G91_02660).
* Tetrahydrofolate <=> 5,10-Methenyltetrahydrofolate. 5'-Phosphoribosylglycinamide + 5,10-Methenyltetrahydrofolate + H2O <=> 5'-Phosphoribosyl-N-formylglycinamide + Tetrahydrofolate (R04326, EC 2.1.2.2). Catalysed by phosphoribosylglycinamide formyltransferase 1: purN.
* Folate <=> Tetrahydrofolate. Tetrahydrofolate + 2 NADP+ <=> Folate + 2 NADPH + 2 H+ (R00940, EC 1.5.1.3). Catalysed by dihydrofolate reductase: I6G91_02370.
* Dihydrofolate <=> Folate. Dihydrofolate + NADP+ <=> Folate + NADPH + H+ (R02236, EC 1.5.1.3). Catalysed by dihydrofolate reductase: I6G91_02370.
* Adenosine <=> Adenine. Adenosine + Orthophosphate <=> Adenine + alpha-D-Ribose 1-phosphate (R01561, EC 2.4.2.1). Catalysed by purine-nucleoside/S-methyl-5'-thioadenosine phosphorylase / adenosine deaminase: I6G91_00755.

The pathway described above: Metabolic pathways - Fannyhessea vaginae
KEGG pathway fvg01100
